Methylglyoxal Metabolism in an organism or community that the file does not name
Subsystem of F3R11 (sirno/niche_expansion_data), a genome-scale metabolic model of an organism or community that the file does not name. It holds 5 reactions and 7 genes.
The model file names no subsystems; reactions are grouped by the subsystem or pathway that their identifiers have in BiGG, VMH, KEGG or MetaCyc, so a group may be only a fragment of its pathway.

reaction | equation | compartment | EC | gene rule | PMID
LCARR: Lacaldehyde reductase (R-propane-1,2-diol forming) | H+ + D-Lactaldehyde + NADH ⇌ (R)-Propane-1,2-diol + NAD+ | cytosol | 1.1.1.77 | SEED_fig_6666666_289137_peg_83 | -
MGSA: Methylglyoxal synthase | Dihydroxyacetone phosphate → Methylglyoxal + Phosphate | cytosol | 4.2.3.3 | SEED_fig_6666666_289137_peg_1126 (can also be spontaneous) | -
ALR2: Aldose reductase (methylglyoxal) | H+ + Methylglyoxal + NADPH → Acetol + NADP+ | cytosol | 1.1.1.- | SEED_fig_6666666_289137_peg_1232 or SEED_fig_6666666_289137_peg_906 | -
LGTHL: Lactoylglutathione lyase | Reduced glutathione + Methylglyoxal → (R)-S-Lactoylglutathione | cytosol | 4.4.1.5 | SEED_fig_6666666_289137_peg_1193 or SEED_fig_6666666_289137_peg_444 | -
GLYOX: Hydroxyacylglutathione hydrolase | H2O + (R)-S-Lactoylglutathione → Reduced glutathione + H+ + D-Lactate | cytosol | 3.1.2.6 | SEED_fig_6666666_289137_peg_2567 | -

Genes: SEED_fig_6666666_289137_peg_1232, SEED_fig_6666666_289137_peg_906, SEED_fig_6666666_289137_peg_2567, SEED_fig_6666666_289137_peg_83, SEED_fig_6666666_289137_peg_1193, SEED_fig_6666666_289137_peg_444, SEED_fig_6666666_289137_peg_1126